# Microbial metabolism in diverse environments - Methylobacterium nodulans (part 2 of 3)
KEGG pathway mno01120
Organism: Methylobacterium nodulans (Prokaryotes > Bacteria > Alphaproteobacteria > Methylobacterium)
Derived from the reference map by orthology, which does not show that the pathway is active here.

Further reactions:
- L-Pipecolate <=> (S)-2,3,4,5-Tetrahydropyridine-2-carboxylate. (S)-2,3,4,5-Tetrahydropyridine-2-carboxylate <=> L-Pipecolate (R08414). Catalysed by L-pipecolate oxidase: Mnod_3730.
- L-2-Aminoadipate 6-semialdehyde <=> L-2-Aminoadipate (R13037). Catalysed by L-aminoadipate-semialdehyde dehydrogenase: Mnod_0239, Mnod_8483.
- 2-Oxoadipate <=> (R)-2-Hydroxyglutarate. 2-Oxoadipate + Oxygen <=> (R)-2-Hydroxyglutarate + CO2 (R13011, EC 1.13.11.93). Catalysed by 2-oxoadipate dioxygenase/decarboxylase: Mnod_8485.
- (R)-2-Hydroxyglutarate <=> 2-Oxoglutarate (R13036, EC 1.1.-.-). Catalysed by (R)-2-hydroxyglutarate dehydrogenase: Mnod_8323, Mnod_8623.
- trans-Cinnamate <=> cis-3-(3-Carboxyethenyl)-3,5-cyclohexadiene-1,2-diol. trans-Cinnamate + Oxygen + NADH + H+ <=> cis-3-(3-Carboxyethenyl)-3,5-cyclohexadiene-1,2-diol + NAD+ (R06783, EC 1.14.12.19). Catalysed by 3-phenylpropionate/trans-cinnamate dioxygenase ferredoxin reductase component: Mnod_0328, Mnod_8460.
- trans-3-Hydroxycinnamate <=> trans-2,3-Dihydroxycinnamate. trans-3-Hydroxycinnamate + Oxygen + NADH + H+ <=> trans-2,3-Dihydroxycinnamate + H2O + NAD+ (R06787, EC 1.14.13.127). Catalysed by 3-(3-hydroxy-phenyl)propionate hydroxylase: Mnod_1196.
- CO2 <=> Formylmethanofuran. Formylmethanofuran + 2 Oxidized ferredoxin + H2O <=> Methanofuran + 2 Reduced ferredoxin + CO2 + 2 H+ (R03015, EC 1.2.7.12). Catalysed by formylmethanofuran dehydrogenase subunit A: Mnod_5999; formylmethanofuran dehydrogenase subunit B: Mnod_6000; formylmethanofuran dehydrogenase subunit C: Mnod_5997.
- Formylmethanofuran <=> 5-Formyl-5,6,7,8-tetrahydromethanopterin. Formylmethanofuran + 5,6,7,8-Tetrahydromethanopterin <=> Methanofuran + 5-Formyl-5,6,7,8-tetrahydromethanopterin (R03390, EC 2.3.1.101). Catalysed by formylmethanofuran--tetrahydromethanopterin N-formyltransferase: Mnod_5998.
- 5-Formyl-5,6,7,8-tetrahydromethanopterin <=> 5,10-Methenyltetrahydromethanopterin. 5,10-Methenyltetrahydromethanopterin + H2O <=> 5-Formyl-5,6,7,8-tetrahydromethanopterin + H+ (R03464, EC 3.5.4.27). Catalysed by methenyltetrahydromethanopterin cyclohydrolase: Mnod_6004.
- Acetate <=> Acetyl-CoA. ATP + Acetate + CoA <=> AMP + Diphosphate + Acetyl-CoA (R00235, EC 6.2.1.1). Catalysed by acetyl-CoA synthetase: Mnod_1158, Mnod_3983, Mnod_4783, Mnod_5208.
- Formate + Tetrahydrofolate <=> 10-Formyltetrahydrofolate. Tetrahydrofolate + Formate + ATP <=> ADP + Orthophosphate + 10-Formyltetrahydrofolate (R00943, EC 6.3.4.3). Catalysed by formate--tetrahydrofolate ligase: Mnod_4459.
- 5,10-Methenyltetrahydrofolate <=> 5,10-Methylenetetrahydrofolate. 5,10-Methylenetetrahydrofolate + NADP+ <=> 5,10-Methenyltetrahydrofolate + NADPH (R01220, EC 1.5.1.5). Catalysed by methylenetetrahydrofolate/methylenetetrahydromethanopterin dehydrogenase (NADP+): Mnod_7114.
- 5,10-Methylenetetrahydrofolate <=> 5-Methyltetrahydrofolate. 5-Methyltetrahydrofolate + NAD+ <=> 5,10-Methylenetetrahydrofolate + NADH + H+ (R07168, EC 1.5.1.54). Catalysed by methylenetetrahydrofolate reductase (NADH): Mnod_4919.
- E-Phenylitaconyl-CoA <=> (2S)-[(R)-Hydroxy(phenyl)methyl]succinyl-CoA. E-Phenylitaconyl-CoA + H2O <=> (2S)-[(R)-Hydroxy(phenyl)methyl]succinyl-CoA (R05599, EC 4.2.1.180). Catalysed by (E)-benzylidenesuccinyl-CoA hydratase: Mnod_3481.
- Naphthalene <=> cis-1,2-Dihydronaphthalene-1,2-diol. Naphthalene + Oxygen + NADH + H+ <=> cis-1,2-Dihydronaphthalene-1,2-diol + NAD+ (R02968, EC 1.14.12.12). Catalysed by naphthalene 1,2-dioxygenase ferredoxin reductase component: Mnod_0136.
- (2R)-3-Sulfolactate <=> 3-Sulfopyruvate. (2R)-3-Sulfolactate + NAD+ <=> 3-Sulfopyruvate + NADH + H+ (R07136, EC 1.1.1.37). Catalysed by malate dehydrogenase: Mnod_1123.
- D-Galactonate <=> 2-Dehydro-3-deoxy-D-galactonate. D-Galactonate <=> 2-Dehydro-3-deoxy-D-galactonate + H2O (R03033, EC 4.2.1.6). Catalysed by galactonate dehydratase: Mnod_7855, Mnod_8006.
- L-Aspartate <=> 4-Phospho-L-aspartate. ATP + L-Aspartate <=> ADP + 4-Phospho-L-aspartate (R00480, EC 2.7.2.4). Catalysed by aspartate kinase: Mnod_0110.
- 4-Phospho-L-aspartate <=> L-Aspartate 4-semialdehyde. L-Aspartate 4-semialdehyde + Orthophosphate + NADP+ <=> 4-Phospho-L-aspartate + NADPH + H+ (R02291, EC 1.2.1.11). Catalysed by aspartate-semialdehyde dehydrogenase: Mnod_0238.
- 3-Oxopropanoate <=> Acetyl-CoA. 3-Oxopropanoate + CoA + NAD+ <=> Acetyl-CoA + CO2 + NADH + H+ (R00705, EC 1.2.1.18, 1.2.1.27). Catalysed by malonate-semialdehyde dehydrogenase (acetylating) / methylmalonate-semialdehyde dehydrogenase: Mnod_2175, Mnod_2521.
- 3-Oxopropanoate <=> Acetyl-CoA. 3-Oxopropanoate + CoA + NADP+ <=> Acetyl-CoA + CO2 + NADPH + H+ (R00706, EC 1.2.1.18). Catalysed by malonate-semialdehyde dehydrogenase (acetylating) / methylmalonate-semialdehyde dehydrogenase: Mnod_2175, Mnod_2521.
- Oxaloacetate <=> Phosphoenolpyruvate. ATP + Oxaloacetate <=> ADP + Phosphoenolpyruvate + CO2 (R00341, EC 4.1.1.49). Catalysed by phosphoenolpyruvate carboxykinase (ATP): Mnod_5431.
- Toluene <=> Benzyl alcohol. Benzyl alcohol + 2 Oxidized ferredoxin + H2O <=> Toluene + Oxygen + 2 Reduced ferredoxin + 2 H+ (R02550, EC 1.14.15.26, 1.14.13.-). Catalysed by toluene monooxygenase electron transfer component: Mnod_2710, Mnod_8367.
- Nitrate <=> Nitrite. Nitrate + Hydroquinone <=> Nitrite + Quinone + H2O (R09497, EC 1.7.5.1). Catalysed by nitrate reductase / nitrite oxidoreductase, alpha subunit: Mnod_2128; nitrate reductase / nitrite oxidoreductase, beta subunit: Mnod_2127; nitrate reductase gamma subunit: Mnod_2125.
- Methanol <=> Formaldehyde. Methanol + 2 Ferricytochrome cL <=> Formaldehyde + 2 Ferrocytochrome cL + 2 H+ (R01146, EC 1.1.2.10, 1.1.2.7). Catalysed by methanol dehydrogenase (cytochrome c) subunit 1: Mnod_8040; methanol dehydrogenase (cytochrome c) subunit 2: Mnod_8037; lanthanide-dependent methanol dehydrogenase: Mnod_0421, Mnod_2344, Mnod_5977.
- Thiosulfate <=> Sulfate. Thiosulfate + 5 H2O + 8 Ferricytochrome c <=> 2 Sulfate + 8 Ferrocytochrome c + 10 H+ (R10151). Catalysed by L-cysteine S-thiosulfotransferase: putative diheme cytochrome c (Mnod_7671); L-cysteine S-thiosulfotransferase: Mnod_7668; sulfane dehydrogenase subunit SoxC: Mnod_8677; sulfur-oxidizing protein SoxY: Mnod_5984, Mnod_7669; sulfur-oxidizing protein SoxZ: Mnod_7670; S-disulfanyl-L-cysteine oxidoreductase SoxD: Mnod_8678.
- Salicylate <=> 2,5-Dihydroxybenzoate. Salicylate + NADH + Oxygen + H+ <=> 2,5-Dihydroxybenzoate + NAD+ + H2O (R07709, EC 1.14.13.172). Catalysed by naphthalene 1,2-dioxygenase ferredoxin reductase component: Mnod_0136.
- Salicylate <=> 2,5-Dihydroxybenzoate. Salicylate + NADPH + Oxygen + H+ <=> 2,5-Dihydroxybenzoate + NADP+ + H2O (R07710, EC 1.14.13.172). Catalysed by naphthalene 1,2-dioxygenase ferredoxin reductase component: Mnod_0136.
- Hydrogen sulfide <=> Sulfur. Hydrogen sulfide + 2 Ferricytochrome c <=> Sulfur + 2 Ferrocytochrome c + 2 H+ (R09499, EC 1.8.2.3). Catalysed by sulfide dehydrogenase [flavocytochrome c] flavoprotein chain: Mnod_4566; cytochrome subunit of sulfide dehydrogenase: Mnod_4567.
- (Z)-But-2-ene-1,2,3-tricarboxylate <=> (2S,3R)-3-Hydroxybutane-1,2,3-tricarboxylate. (2S,3R)-3-Hydroxybutane-1,2,3-tricarboxylate <=> (Z)-But-2-ene-1,2,3-tricarboxylate + H2O (R04425, EC 4.2.1.99). Catalysed by aconitate hydratase A / 2-methylisocitrate dehydratase: Mnod_0174, Mnod_2774.
- Acetaldehyde <=> Acetate. Acetaldehyde + NAD+ + H2O <=> Acetate + NADH + H+ (R00710, EC 1.2.1.3). Catalysed by aldehyde dehydrogenase (NAD+): Mnod_2908, Mnod_5499.
- Acetaldehyde <=> Acetate. Acetaldehyde + NADP+ + H2O <=> Acetate + NADPH + H+ (R00711, EC 1.2.1.-). Catalysed by aldehyde dehydrogenase: Mnod_1585, Mnod_7559.
- Acetylene <=> Ethylene. Acetylene + Reduced ferredoxin + 2 H+ + ATP + H2O <=> Ethylene + Oxidized ferredoxin + ADP + Orthophosphate (R05496, EC 1.18.6.1). Catalysed by nitrogenase molybdenum-iron protein alpha chain: Mnod_3995; nitrogenase iron protein NifH: Mnod_3996; nitrogenase molybdenum-iron protein beta chain: Mnod_3994.
- Glycolate <=> Glyoxylate. Glycolate + NADP+ <=> Glyoxylate + NADPH + H+ (R00465, EC 1.1.1.79). Catalysed by glyoxylate/hydroxypyruvate reductase: Mnod_1511, Mnod_2906.
- Glycolate <=> Glyoxylate. Glycolate + Oxygen <=> Glyoxylate + Hydrogen peroxide (R00475, EC 1.1.3.15). Catalysed by glycolate dehydrogenase FAD-linked subunit: Mnod_4582; glycolate dehydrogenase FAD-binding subunit: Mnod_0677; glycolate dehydrogenase iron-sulfur subunit: Mnod_0680.
- Glycolate <=> Glyoxylate. Glycolate + Acceptor <=> Glyoxylate + Reduced acceptor (R00476, EC 1.1.99.14). Catalysed by glycolate dehydrogenase FAD-linked subunit: Mnod_4582; glycolate dehydrogenase FAD-binding subunit: Mnod_0677; glycolate dehydrogenase iron-sulfur subunit: Mnod_0680.
- Glycolate <=> Glyoxylate. Glycolate + NAD+ <=> Glyoxylate + NADH + H+ (R00717, EC 1.1.1.26, 1.1.1.29). Catalysed by glyoxylate reductase: Mnod_0378; glycerate dehydrogenase: Mnod_7113.
- Fumarate + Acetoacetate <=> 4-Fumarylacetoacetate. Acetoacetate + Fumarate <=> 4-Fumarylacetoacetate + H2O (R01364, EC 3.7.1.2). Catalysed by fumarylacetoacetase: Mnod_1192; fumarylacetoacetate (FAA) hydrolase: Mnod_2854.
- (S)-Malate <=> Glyoxylate. (S)-Malate + CoA <=> Acetyl-CoA + H2O + Glyoxylate (R00472, EC 2.3.3.9). Catalysed by malate synthase: Mnod_0188.
- Pyruvate <=> Phosphoenolpyruvate. ATP + Pyruvate <=> ADP + Phosphoenolpyruvate (R00200, EC 2.7.1.40). Catalysed by pyruvate kinase: Mnod_0655, Mnod_1446, Mnod_2104, Mnod_3090, Mnod_5962.
- Pyruvate <=> Acetyl-CoA. Pyruvate + CoA + NAD+ <=> Acetyl-CoA + CO2 + NADH + H+ (R00209, EC 1.2.1.104). Catalysed by pyruvate dehydrogenase E1 component subunit alpha: Mnod_6515; pyruvate dehydrogenase E1 component subunit beta: Mnod_6516; pyruvate dehydrogenase E1 component: Mnod_5820, Mnod_7191; dihydrolipoyl dehydrogenase: Mnod_1130, Mnod_6519, Mnod_7193; pyruvate dehydrogenase E2 component (dihydrolipoyllysine-residue acetyltransferase): Mnod_5821, Mnod_6518, Mnod_7192.
- Pyruvate + Succinate semialdehyde <=> 2,4-Dihydroxyhept-2-enedioate. Succinate semialdehyde + Pyruvate <=> 2,4-Dihydroxyhept-2-enedioate (R01647, EC 4.1.2.52). Catalysed by 4-hydroxy-2-oxoheptanedioate aldolase: Mnod_1844, Mnod_7095, Mnod_8637.
- Succinate semialdehyde <=> Succinate. Succinate semialdehyde + NAD+ + H2O <=> Succinate + NADH + H+ (R00713, EC 1.2.1.16). Catalysed by succinate-semialdehyde dehydrogenase / glutarate-semialdehyde dehydrogenase: Mnod_0746, Mnod_3732, Mnod_3956, Mnod_3971, Mnod_4681, Mnod_8306.
- Succinate semialdehyde <=> Succinate. Succinate semialdehyde + NADP+ + H2O <=> Succinate + NADPH + H+ (R00714, EC 1.2.1.16, 1.2.1.79). Catalysed by succinate-semialdehyde dehydrogenase / glutarate-semialdehyde dehydrogenase: Mnod_0746, Mnod_3732, Mnod_3956, Mnod_3971, Mnod_4681, Mnod_8306.
- (S)-3-Hydroxybutanoyl-CoA <=> Acetoacetyl-CoA. (S)-3-Hydroxybutanoyl-CoA + NADP+ <=> Acetoacetyl-CoA + NADPH + H+ (R01976, EC 1.1.1.157). Catalysed by 3-hydroxybutyryl-CoA dehydrogenase: Mnod_0462, Mnod_5261.
- 4-Methylcatechol <=> 3-Methyl-cis,cis-hexadienedioate. 4-Methylcatechol + Oxygen <=> 3-Methyl-cis,cis-hexadienedioate (R05299, EC 1.13.11.1). Catalysed by catechol 1,2-dioxygenase: Mnod_2372, Mnod_8639.
- 3-Methyl-cis,cis-hexadienedioate <=> 3-Methylmuconolactone (R09229, EC 5.5.1.1). Catalysed by muconate cycloisomerase: Mnod_2373.
- L-Glutamate <=> L-Glutamine. 2 L-Glutamate + NADP+ <=> L-Glutamine + 2-Oxoglutarate + NADPH + H+ (R00114, EC 1.4.1.13). Catalysed by glutamate synthase (NADPH) large chain: Mnod_1170; glutamate synthase (NADPH) small chain: Mnod_1172.
- L-Glutamate <=> 2-Oxoglutarate. L-Glutamate + NAD+ + H2O <=> 2-Oxoglutarate + Ammonia + NADH + H+ (R00243, EC 1.4.1.2, 1.4.1.3). Catalysed by glutamate dehydrogenase (NAD(P)+): Mnod_0895; glutamate dehydrogenase: Mnod_4521.
- 2-Oxoglutarate <=> Succinyl-CoA. 2-Oxoglutarate + CoA + NAD+ <=> Succinyl-CoA + CO2 + NADH + H+ (R08549, EC 1.2.1.105). Catalysed by 2-oxoglutarate dehydrogenase E1 component: Mnod_1126; dihydrolipoyl dehydrogenase: Mnod_1130, Mnod_6519, Mnod_7193; 2-oxoglutarate dehydrogenase E2 component (dihydrolipoamide succinyltransferase): Mnod_1128.
- 4-Aminobutanoate <=> Succinate semialdehyde. 4-Aminobutanoate + Pyruvate <=> Succinate semialdehyde + L-Alanine (R10178, EC 2.6.1.96). Catalysed by 4-aminobutyrate---pyruvate transaminase: Mnod_5513.
- L-Glutamate <=> L-Glutamyl-tRNA(Glu). tRNA(Glu) + L-Glutamate + ATP <=> L-Glutamyl-tRNA(Glu) + Diphosphate + AMP (R05578, EC 6.1.1.17). Catalysed by glutamyl-tRNA synthetase: Mnod_1523, Mnod_4602, Mnod_5036.
- (S)-4-Amino-5-oxopentanoate <=> 5-Aminolevulinate. 5-Aminolevulinate <=> (S)-4-Amino-5-oxopentanoate (R02272, EC 5.4.3.8). Catalysed by glutamate-1-semialdehyde 2,1-aminomutase: Mnod_4807.
- 5-Aminolevulinate <=> Porphobilinogen. 2 5-Aminolevulinate <=> Porphobilinogen + 2 H2O (R00036, EC 4.2.1.24). Catalysed by porphobilinogen synthase: Mnod_7570.
- Porphobilinogen <=> Hydroxymethylbilane. 4 Porphobilinogen + H2O <=> Hydroxymethylbilane + 4 Ammonia (R00084, EC 2.5.1.61). Catalysed by hydroxymethylbilane synthase: Mnod_1732.
- Hydroxymethylbilane <=> Uroporphyrinogen III. Hydroxymethylbilane <=> Uroporphyrinogen III + H2O (R03165, EC 4.2.1.75). Catalysed by uroporphyrinogen-III synthase: Mnod_4468.
- Uroporphyrinogen III <=> Precorrin 2. 2 S-Adenosyl-L-methionine + Uroporphyrinogen III <=> 2 S-Adenosyl-L-homocysteine + Precorrin 2 (R03194, EC 2.1.1.107). Catalysed by uroporphyrin-III C-methyltransferase / precorrin-2 dehydrogenase / sirohydrochlorin ferrochelatase: Mnod_2864.
- Precorrin 2 <=> Sirohydrochlorin. Precorrin 2 + NAD+ <=> Sirohydrochlorin + NADH + H+ (R03947, EC 1.3.1.76). Catalysed by uroporphyrin-III C-methyltransferase / precorrin-2 dehydrogenase / sirohydrochlorin ferrochelatase: Mnod_2864.
- 3-Phospho-D-glycerate <=> 3-Phosphonooxypyruvate. 3-Phospho-D-glycerate + NAD+ <=> 3-Phosphonooxypyruvate + NADH + H+ (R01513, EC 1.1.1.95). Catalysed by D-3-phosphoglycerate dehydrogenase / 2-oxoglutarate reductase: Mnod_2863, Mnod_6798.
- D-Fructose 6-phosphate <=> D-Erythrose 4-phosphate. D-Fructose 6-phosphate + Orthophosphate <=> Acetyl phosphate + D-Erythrose 4-phosphate + H2O (R00761, EC 4.1.2.22). Catalysed by xylulose-5-phosphate/fructose-6-phosphate phosphoketolase: Mnod_6176, Mnod_8717.
- D-Fructose 6-phosphate <=> D-Fructose 1,6-bisphosphate. Diphosphate + D-Fructose 6-phosphate <=> Orthophosphate + D-Fructose 1,6-bisphosphate (R00764, EC 2.7.1.90). Catalysed by diphosphate-dependent phosphofructokinase: Mnod_0681.
- D-Ribose 5-phosphate <=> 5-Phospho-alpha-D-ribose 1-diphosphate. ATP + D-Ribose 5-phosphate <=> AMP + 5-Phospho-alpha-D-ribose 1-diphosphate (R01049, EC 2.7.6.1). Catalysed by ribose-phosphate pyrophosphokinase: Mnod_6610.
- D-Lysine <=> 6-Amino-2-oxohexanoate. D-Lysine + 2-Oxo acid <=> 6-Amino-2-oxohexanoate + D-Amino acid (R02851, EC 2.6.1.21). Catalysed by D-alanine transaminase: Mnod_7579.
- L-Serine <=> O-Acetyl-L-serine. L-Serine + Acetyl-CoA <=> O-Acetyl-L-serine + CoA (R00586, EC 2.3.1.30). Catalysed by serine O-acetyltransferase: Mnod_2811, Mnod_4018, Mnod_4892.
- Hydrogen sulfide + O-Acetyl-L-serine <=> Acetate + L-Cysteine. O-Acetyl-L-serine + Hydrogen sulfide <=> L-Cysteine + Acetate (R00897, EC 2.5.1.47). Catalysed by cysteine synthase: Mnod_2756, Mnod_5186.
- L-Serine <=> 5,10-Methylenetetrahydromethanopterin. L-Serine + 5,6,7,8-Tetrahydromethanopterin <=> 5,10-Methylenetetrahydromethanopterin + Glycine + H2O (R09099, EC 2.1.2.1). Catalysed by glycine hydroxymethyltransferase: Mnod_3404, Mnod_5297, Mnod_5869, Mnod_8588.
- 5,10-Methylenetetrahydromethanopterin <=> 5,10-Methenyltetrahydromethanopterin. 5,10-Methylenetetrahydromethanopterin + NADP+ <=> 5,10-Methenyltetrahydromethanopterin + NADPH (R08059, EC 1.5.1.-). Catalysed by methylenetetrahydrofolate/methylenetetrahydromethanopterin dehydrogenase (NADP+): Mnod_7114; methylene-tetrahydromethanopterin dehydrogenase: Mnod_6002.
- 2-Phospho-D-glycerate <=> 3-Phospho-D-glycerate (R01518, EC 5.4.2.11). Catalysed by 2,3-bisphosphoglycerate-dependent phosphoglycerate mutase: Mnod_0444, Mnod_2680.
- alpha-D-Glucose 6-phosphate <=> beta-D-Fructose 6-phosphate (R02740, EC 5.3.1.9). Catalysed by transaldolase / glucose-6-phosphate isomerase: Mnod_7445.
- Toluate <=> cis-1,2-Dihydroxy-4-methylcyclohexa-3,5-diene-1-carboxylate. Toluate + Oxygen + NADPH + H+ <=> cis-1,2-Dihydroxy-4-methylcyclohexa-3,5-diene-1-carboxylate + NADP+ (R05291, EC 1.14.12.-). Catalysed by benzoate/toluate 1,2-dioxygenase subunit alpha: Mnod_2368; benzoate/toluate 1,2-dioxygenase subunit beta: Mnod_2369; benzoate/toluate 1,2-dioxygenase reductase component: Mnod_2370.
- cis-1,2-Dihydroxy-4-methylcyclohexa-3,5-diene-1-carboxylate <=> 4-Methylcatechol. cis-1,2-Dihydroxy-4-methylcyclohexa-3,5-diene-1-carboxylate + NADP+ <=> 4-Methylcatechol + CO2 + NADPH + H+ (R05293, EC 1.3.1.67). Catalysed by dihydroxycyclohexadiene carboxylate dehydrogenase: Mnod_2371.
- Homogentisate <=> 4-Maleylacetoacetate. Homogentisate + Oxygen <=> 4-Maleylacetoacetate (R02519, EC 1.13.11.5). Catalysed by homogentisate 1,2-dioxygenase: Mnod_1193.
- 4-Maleylacetoacetate <=> 4-Fumarylacetoacetate (R03181, EC 5.2.1.2). Catalysed by maleylacetoacetate isomerase: Mnod_1191.
- Benzene-1,2,4-triol <=> 2-Maleylacetate. Benzene-1,2,4-triol + Oxygen <=> 2-Maleylacetate (R03891, EC 1.13.11.37). Catalysed by hydroxyquinol 1,2-dioxygenase: Mnod_0748.
- Benzene-1,2,4-triol <=> 3-Hydroxy-cis,cis-muconate. Benzene-1,2,4-triol + Oxygen <=> 3-Hydroxy-cis,cis-muconate (R04061, EC 1.13.11.37). Catalysed by hydroxyquinol 1,2-dioxygenase: Mnod_0748.
- 3-Fumarylpyruvate <=> Fumarate + Pyruvate. 3-Fumarylpyruvate + H2O <=> Fumarate + Pyruvate (R01085, EC 3.7.1.20). Catalysed by fumarylpyruvate hydrolase: Mnod_2284, Mnod_5307.
- 4-Hydroxybenzoate <=> Phenol. 4-Hydroxybenzoate <=> Phenol + CO2 (R01238, EC 4.1.1.61). Catalysed by flavin prenyltransferase: Mnod_3303.
- Phenol <=> Catechol. Phenol + Oxygen + NADPH + H+ <=> Catechol + NADP+ + H2O (R00815, EC 1.14.13.7). Catalysed by phenol 2-monooxygenase (NADPH): Mnod_0822, Mnod_3235, Mnod_8211.
- 3,4-Dihydroxybenzoate <=> 3-Carboxy-cis,cis-muconate. 3,4-Dihydroxybenzoate + Oxygen <=> 3-Carboxy-cis,cis-muconate (R01631, EC 1.13.11.3). Catalysed by protocatechuate 3,4-dioxygenase, alpha subunit: Mnod_2086; protocatechuate 3,4-dioxygenase, beta subunit: Mnod_2087.
- Formate <=> CO2. Formate + NAD+ <=> H+ + CO2 + NADH (R00519, EC 1.17.1.9). Catalysed by formate dehydrogenase major subunit: Mnod_0255, Mnod_5226, Mnod_5278, Mnod_8358; formate dehydrogenase iron-sulfur subunit: Mnod_0256, Mnod_5279; formate dehydrogenase subunit delta: Mnod_0253; formate dehydrogenase subunit gamma: Mnod_0257, Mnod_5280; formate dehydrogenase beta subunit: Mnod_5227, Mnod_8359.
- 4-Hydroxybenzoate <=> 3,4-Dihydroxybenzoate. 4-Hydroxybenzoate + Oxygen + NADPH + H+ <=> 3,4-Dihydroxybenzoate + NADP+ + H2O (R01298, EC 1.14.13.2). Catalysed by p-hydroxybenzoate 3-monooxygenase: Mnod_7086.
- 4-Hydroxybenzoate <=> 4-Hydroxybenzoyl-CoA. 4-Hydroxybenzoyl-CoA + H2O <=> 4-Hydroxybenzoate + CoA (R01301, EC 3.1.2.23). Catalysed by 4-hydroxybenzoyl-CoA thioesterase: Mnod_6462.
- Benzoate <=> (1R,6S)-1,6-Dihydroxycyclohexa-2,4-diene-1-carboxylate. Benzoate + NADPH + H+ + Oxygen <=> (1R,6S)-1,6-Dihydroxycyclohexa-2,4-diene-1-carboxylate + NADP+ (R05622, EC 1.14.12.10). Catalysed by benzoate/toluate 1,2-dioxygenase subunit alpha: Mnod_2368; benzoate/toluate 1,2-dioxygenase subunit beta: Mnod_2369; benzoate/toluate 1,2-dioxygenase reductase component: Mnod_2370.
- 2,3-Dihydroxytoluene <=> 2-Hydroxy-6-keto-2,4-heptadienoate. 2,3-Dihydroxytoluene + Oxygen <=> 2-Hydroxy-6-keto-2,4-heptadienoate (R04089, EC 1.13.11.2). Catalysed by catechol 2,3-dioxygenase: Mnod_5141.
- Formylmethanofuran <=> Formate. Formylmethanofuran + H2O <=> Formate + Methanofuran (R08060, EC 1.2.7.12). Catalysed by formylmethanofuran dehydrogenase subunit A: Mnod_5999; formylmethanofuran dehydrogenase subunit B: Mnod_6000; formylmethanofuran dehydrogenase subunit C: Mnod_5997.
- 6-Hydroxynicotinate <=> 6-Oxo-1,4,5,6-tetrahydronicotinate. 6-Hydroxynicotinate + Reduced ferredoxin <=> 6-Oxo-1,4,5,6-tetrahydronicotinate + Oxidized ferredoxin (R03164, EC 1.3.7.1). Catalysed by 6-hydroxynicotinate reductase: Mnod_1248.
- Formaldehyde <=> 5,10-Methylenetetrahydromethanopterin. 5,6,7,8-Tetrahydromethanopterin + Formaldehyde <=> 5,10-Methylenetetrahydromethanopterin + H2O (R08058, EC 4.2.1.147). Catalysed by 5,6,7,8-tetrahydromethanopterin hydro-lyase: Mnod_3403, Mnod_4915, Mnod_6007.
- Toluene <=> 3-Cresol. Toluene + Oxygen + NADPH + H+ <=> 3-Cresol + NADP+ + H2O (R03562, EC 1.14.13.-). Catalysed by toluene monooxygenase electron transfer component: Mnod_2710, Mnod_8367.
- 3-Cresol <=> 2,3-Dihydroxytoluene. 3-Cresol + Oxygen + NADPH + H+ <=> 2,3-Dihydroxytoluene + NADP+ + H2O (R03566, EC 1.14.13.7). Catalysed by phenol 2-monooxygenase (NADPH): Mnod_0822, Mnod_3235, Mnod_8211.
- Toluene <=> 4-Cresol. Toluene + NADH + H+ + Oxygen <=> 4-Cresol + NAD+ + H2O (R05666, EC 1.14.13.236). Catalysed by toluene monooxygenase electron transfer component: Mnod_2710, Mnod_8367.
- L-Aspartate 4-semialdehyde <=> (2S,4S)-4-Hydroxy-2,3,4,5-tetrahydrodipicolinate. L-Aspartate 4-semialdehyde + Pyruvate <=> (2S,4S)-4-Hydroxy-2,3,4,5-tetrahydrodipicolinate + H2O (R10147, EC 4.3.3.7). Catalysed by 4-hydroxy-tetrahydrodipicolinate synthase: Mnod_1463, Mnod_1484, Mnod_3930, Mnod_3957, Mnod_3972, Mnod_4039, Mnod_4989, Mnod_5022, Mnod_5643, Mnod_6692, Mnod_7578, Mnod_7712, Mnod_8129, Mnod_8494.
- 2-Oxohept-3-enedioate <=> 2,4-Dihydroxyhept-2-enedioate. 2-Oxohept-3-enedioate + H2O <=> 2,4-Dihydroxyhept-2-enedioate (R04132, EC 4.2.1.-). Catalysed by 2-oxo-hept-3-ene-1,7-dioate hydratase: Mnod_8638.
- Pimeloyl-CoA <=> 6-Carboxyhex-2-enoyl-CoA. Pimeloyl-CoA + NAD+ <=> 6-Carboxyhex-2-enoyl-CoA + NADH + H+ (R05311, EC 1.3.1.62). Catalysed by pimeloyl-CoA dehydrogenase large subunit: Mnod_5441; pimeloyl-CoA dehydrogenase small subunit: Mnod_5440.
- 3-Hydroxypimeloyl-CoA <=> 3-Oxopimeloyl-CoA. 3-Hydroxypimeloyl-CoA + NAD+ <=> 3-Oxopimeloyl-CoA + NADH + H+ (R05305, EC 1.1.1.35). Catalysed by 3-hydroxyacyl-CoA dehydrogenase / enoyl-CoA hydratase / 3-hydroxybutyryl-CoA epimerase: Mnod_5242; 3-hydroxyacyl-CoA dehydrogenase: Mnod_3360, Mnod_5442.
- 3-Oxopimeloyl-CoA <=> Glutaryl-CoA. 3-Oxopimeloyl-CoA + CoA <=> Glutaryl-CoA + Acetyl-CoA (R05586, EC 2.3.1.16). Catalysed by acetyl-CoA acyltransferase: Mnod_5443.
- Xanthine <=> Urate. Xanthine + NAD+ + H2O <=> Urate + NADH + H+ (R02103, EC 1.17.1.4). Catalysed by xanthine dehydrogenase YagR molybdenum-binding subunit: Mnod_2924, Mnod_8337; xanthine dehydrogenase YagS FAD-binding subunit: Mnod_2923, Mnod_8336; xanthine dehydrogenase YagT iron-sulfur-binding subunit: Mnod_2922, Mnod_8335.
- Urate <=> 5-Hydroxyisourate. Urate + Oxygen + H2O <=> 5-Hydroxyisourate + Hydrogen peroxide (R02106, EC 1.7.3.3). Catalysed by urate oxidase: Mnod_5813.
- (S)-Allantoin <=> Allantoate. (S)-Allantoin + H2O <=> Allantoate (R02425, EC 3.5.2.5). Catalysed by allantoinase: Mnod_5365.
- Urea <=> HCO3- + Ammonia. Urea + 2 H2O <=> HCO3- + 2 Ammonia (R13420, EC 3.5.1.5). Catalysed by urease subunit alpha: Mnod_0399; urease subunit gamma/beta: Mnod_0398.
- Ammonia <=> L-Glutamine. ATP + L-Glutamate + Ammonia <=> ADP + Orthophosphate + L-Glutamine (R00253, EC 6.3.1.2). Catalysed by glutamine synthetase: Mnod_3383, Mnod_4507, Mnod_7410, Mnod_8463.
- (S)-Ureidoglycine <=> (S)-Ureidoglycolate. (S)-Ureidoglycine + H2O <=> (S)-Ureidoglycolate + Ammonia (R05554, EC 3.5.3.26). Catalysed by (S)-ureidoglycine aminohydrolase: Mnod_7819.
- (S)-Allantoin <=> (R)(-)-Allantoin (R03925, EC 5.1.99.3). Catalysed by allantoin racemase: Mnod_5914, Mnod_7936.
- 1,3,7-Trimethyluric acid <=> 3,6,8-Trimethylallantoin. 1,3,7-Trimethyluric acid + Oxygen + 2 H2O <=> 3,6,8-Trimethylallantoin + CO2 + Hydrogen peroxide (R07981, EC 1.7.3.3). Catalysed by urate oxidase: Mnod_5813.
- Acrylic acid <=> Acrylamide. Acrylic acid + Ammonia <=> Acrylamide + H2O (R05551, EC 3.5.1.4). Catalysed by amidase: Mnod_0497.
- Acrylamide <=> Acrylonitrile. Acrylamide <=> Acrylonitrile + H2O (R05379, EC 4.2.1.84). Catalysed by nitrile hydratase subunit alpha: Mnod_7674; nitrile hydratase subunit beta: Mnod_7675.
- 3'-Phosphoadenylyl sulfate <=> Adenylyl sulfate. 3'-Phosphoadenylyl sulfate + H2O <=> Adenylyl sulfate + Orthophosphate (R00508, EC 3.1.3.7). Catalysed by 3'(2'), 5'-bisphosphate nucleotidase: Mnod_1689.
- Sulfite <=> Sulfate. Sulfite + H2O + 2 Ferricytochrome c <=> Sulfate + 2 Ferrocytochrome c + 2 H+ (R00528, EC 1.8.2.1). Catalysed by sulfite dehydrogenase (cytochrome) subunit B: Mnod_8370; sulfite dehydrogenase (cytochrome) subunit A: Mnod_2704, Mnod_8369.
- O-Succinyl-L-homoserine + Hydrogen sulfide <=> L-Homocysteine + Succinate (R01288, EC 2.5.1.48). Catalysed by cystathionine gamma-synthase: Mnod_1031, Mnod_3067.
- Methanethiol <=> Hydrogen sulfide. Methanethiol + Oxygen + H2O <=> Hydrogen sulfide + Formaldehyde + Hydrogen peroxide (R01851, EC 1.8.3.4). Catalysed by methanethiol oxidase: Mnod_1226.
- Methanethiol <=> Dimethyl sulfide. S-Adenosyl-L-methionine + Methanethiol <=> S-Adenosyl-L-homocysteine + Dimethyl sulfide (R11546, EC 2.1.1.334). Catalysed by methanethiol S-methyltransferase: Mnod_5015.
- Anthranilate <=> Anthraniloyl-CoA. ATP + Anthranilate + CoA <=> AMP + Diphosphate + Anthraniloyl-CoA (R00982, EC 6.2.1.32). Catalysed by 2-aminobenzoate-CoA ligase: Mnod_1201.
- Anthraniloyl-CoA <=> 2-Amino-5-oxocyclohex-1-enecarbonyl-CoA. Anthraniloyl-CoA + Oxygen + 2 NADH + 2 H+ <=> 2-Amino-5-oxocyclohex-1-enecarbonyl-CoA + H2O + 2 NAD+ (R03998, EC 1.14.13.40). Catalysed by anthraniloyl-CoA monooxygenase: Mnod_1202.
- Anthraniloyl-CoA <=> 2-Amino-5-oxocyclohex-1-enecarbonyl-CoA. Anthraniloyl-CoA + Oxygen + 2 NADPH + 2 H+ <=> 2-Amino-5-oxocyclohex-1-enecarbonyl-CoA + H2O + 2 NADP+ (R03999, EC 1.14.13.40). Catalysed by anthraniloyl-CoA monooxygenase: Mnod_1202.
- Nitrogen <=> Ammonia. 16 ATP + Nitrogen + 8 Reduced ferredoxin + 8 H+ + 16 H2O <=> 16 Orthophosphate + 16 ADP + 8 Oxidized ferredoxin + 2 Ammonia + Hydrogen (R05185, EC 1.18.6.1). Catalysed by nitrogenase molybdenum-iron protein alpha chain: Mnod_3995; nitrogenase iron protein NifH: Mnod_3996; nitrogenase molybdenum-iron protein beta chain: Mnod_3994.
- Thiosulfate <=> Sulfite. Thiosulfate + Cyanide ion <=> Sulfite + Thiocyanate (R01931, EC 2.8.1.1). Catalysed by thiosulfate/3-mercaptopyruvate sulfurtransferase: Mnod_6380.
- Parapyruvate <=> Pyruvate. Parapyruvate <=> 2 Pyruvate (R00008, EC 4.1.3.17). Catalysed by 4-hydroxy-4-methyl-2-oxoglutarate aldolase: Mnod_1224, Mnod_7816.
- D-Glucose 1-phosphate <=> UDP-glucose. UTP + D-Glucose 1-phosphate <=> Diphosphate + UDP-glucose (R00289, EC 2.7.7.9). Catalysed by UTP--glucose-1-phosphate uridylyltransferase: Mnod_1176.
- UDP-glucose <=> UDP-glucuronate. UDP-glucose + H2O + 2 NAD+ <=> UDP-glucuronate + 2 NADH + 2 H+ (R00286, EC 1.1.1.22). Catalysed by UDPglucose 6-dehydrogenase: Mnod_0775, Mnod_1947.
- 4-Carboxy-4-hydroxy-2-oxoadipate <=> Pyruvate + Oxaloacetate. 4-Carboxy-4-hydroxy-2-oxoadipate <=> Oxaloacetate + Pyruvate (R00350, EC 4.1.3.17). Catalysed by 4-hydroxy-4-methyl-2-oxoglutarate aldolase: Mnod_1224, Mnod_7816.
- O-Phospho-L-serine <=> L-Serine. O-Phospho-L-serine + H2O <=> L-Serine + Orthophosphate (R00582, EC 3.1.3.3). Catalysed by phosphoserine phosphatase: Mnod_6707.
- (R)-Lactate <=> Pyruvate. (R)-Lactate + NAD+ <=> Pyruvate + NADH + H+ (R00704, EC 1.1.1.28). Catalysed by D-lactate dehydrogenase (quinone): Mnod_3071.
- Ethanol <=> Acetaldehyde. Ethanol + NADP+ <=> Acetaldehyde + NADPH + H+ (R00746, EC 1.1.1.2). Catalysed by alcohol dehydrogenase (NADP+): Mnod_6150.
- Ethanol <=> Acetaldehyde. Ethanol + NAD+ <=> Acetaldehyde + NADH + H+ (R00754, EC 1.1.1.1). Catalysed by alcohol dehydrogenase, propanol-preferring: Mnod_5387.
- D-Fructose 1-phosphate <=> Glycerone phosphate. D-Fructose 1-phosphate <=> Glycerone phosphate + D-Glyceraldehyde (R02568, EC 4.1.2.13). Catalysed by fructose-bisphosphate aldolase, class I: Mnod_3208; fructose-bisphosphate aldolase, class II: Mnod_7283.
- D-Glucono-1,5-lactone <=> D-Gluconic acid. D-Glucono-1,5-lactone + H2O <=> D-Gluconic acid (R01519, EC 3.1.1.17). Catalysed by gluconolactonase: Mnod_2253, Mnod_8319.
- beta-D-Glucose <=> beta-D-Glucose 6-phosphate. ATP + beta-D-Glucose <=> ADP + beta-D-Glucose 6-phosphate (R01600, EC 2.7.1.2). Catalysed by glucokinase: Mnod_5260.
- alpha-D-Glucose <=> alpha-D-Glucose 6-phosphate. ATP + alpha-D-Glucose <=> ADP + alpha-D-Glucose 6-phosphate (R01786, EC 2.7.1.2). Catalysed by glucokinase: Mnod_5260.
- D-Glucose 1-phosphate <=> alpha-D-Glucose 6-phosphate (R00959, EC 5.4.2.2). Catalysed by phosphoglucomutase: Mnod_2089; phosphomannomutase / phosphoglucomutase: Mnod_1184.
- Butanoyl-CoA <=> Crotonoyl-CoA. Butanoyl-CoA + FAD <=> FADH2 + Crotonoyl-CoA (R01175, EC 1.3.8.1). Catalysed by butyryl-CoA dehydrogenase: Mnod_3635.
- myo-Inositol <=> 2,4,6/3,5-Pentahydroxycyclohexanone. myo-Inositol + NAD+ <=> 2,4,6/3,5-Pentahydroxycyclohexanone + NADH + H+ (R01183, EC 1.1.1.18). Catalysed by myo-inositol 2-dehydrogenase / D-chiro-inositol 1-dehydrogenase: Mnod_7807.
- 2,4,6/3,5-Pentahydroxycyclohexanone <=> 3D-3,5/4-Trihydroxycyclohexane-1,2-dione. 2,4,6/3,5-Pentahydroxycyclohexanone <=> 3D-3,5/4-Trihydroxycyclohexane-1,2-dione + H2O (R02782, EC 4.2.1.44). Catalysed by inosose dehydratase: Mnod_7800.
- 3D-3,5/4-Trihydroxycyclohexane-1,2-dione <=> 5-Deoxy-D-glucuronate. 3D-3,5/4-Trihydroxycyclohexane-1,2-dione + H2O <=> 5-Deoxy-D-glucuronate (R08603, EC 3.7.1.22). Catalysed by 3D-(3,5/4)-trihydroxycyclohexane-1,2-dione acylhydrolase (decyclizing): Mnod_7802.
- 5-Deoxy-D-glucuronate <=> 2-Deoxy-5-keto-D-gluconic acid (R08503, EC 5.3.1.30). Catalysed by 5-deoxy-glucuronate isomerase: Mnod_7801.
- 2-Deoxy-5-keto-D-gluconic acid <=> 2-Deoxy-5-keto-D-gluconic acid 6-phosphate. 2-Deoxy-5-keto-D-gluconic acid + ATP <=> 2-Deoxy-5-keto-D-gluconic acid 6-phosphate + ADP (R05661, EC 2.7.1.92). Catalysed by 5-dehydro-2-deoxygluconokinase: Mnod_7803.
